283166.5 (emmamglass/PATHGENN): Carotenoid biosynthesis
Organism: Bartonella henselae str. Houston-1
3 reactions and 1 gene.
The model file names no subsystems; reactions are grouped by the subsystem or pathway that their identifiers have in BiGG, VMH, KEGG or MetaCyc, so a group may be only a fragment of its pathway.
Gene identifiers with a prefix, such as bhe:BH05660, appear to be sequence matches in KEGG and can belong to other species.

reaction | equation | compartment | EC | gene rule | PMID
rxn27520_c: Prephytoene-Diphosphate Synthase | 2 Geranylgeranyl diphosphate => PPi + H+ + Prephytoene diphosphate | cytosol | 2.5.1.32, 2.5.1.99 | bhe:BH05660 | -
rxn28890_c: Prephytoene-Diphosphate Synthase | Prephytoene diphosphate <=> 15-cis-Phytoene + PPi + H+ | cytosol | 2.5.1.32 | bhe:BH05660 | -
rxn28382_c: PSase | Prephytoene diphosphate <=> Phytoene + PPi + H+ | cytosol | 2.5.1.32 | bhe:BH05660 | -